Lactobacillus salivarius strain JCM 1045 (Tjmoutinho/Lactobacillus): D-Glutamine and D-glutamate metabolism
Organism: Ligilactobacillus salivarius
3 reactions and 3 genes.
The model file names no subsystems; reactions are grouped by the subsystem or pathway that their identifiers have in BiGG, VMH, KEGG or MetaCyc, so a group may be only a fragment of its pathway.

reaction | equation | compartment | EC | gene rule | PMID
glutamate racemase | L-Glutamate <-> D-Glutamate | cytosol | 5.1.1.3 | 1624__SBML_DOT4SBML_DOT__peg_._457 or 1624__SBML_DOT4SBML_DOT__peg_._482 | -
UDP-N-acetylmuramoyl-L-alanine:D-glutamate ligase(ADP-forming) | ATP + D-Glutamate + UDP-N-acetylmuramoyl-L-alanine -> ADP + Phosphate + H+ + UDP-N-acetylmuramoyl-L-alanyl-D-glutamate | cytosol | 6.3.2.9 | 1624__SBML_DOT4SBML_DOT__peg_._678 | -
UDP-N-acetylmuramate:L-alanine ligase (ADP-forming) | ATP + L-Alanine + UDP-MurNAc -> ADP + Phosphate + H+ + UDP-N-acetylmuramoyl-L-alanine | cytosol | 6.3.2.8 | - | -